AGORA2 Clostridium sp MSTE9: Purine synthesis
Organism: Clostridium sp MSTE9
11 reactions and 9 genes.

1. adenylsuccinate lyase (ADSL1r), EC 4.3.2.2
   N6-(1,2-Dicarboxyethyl)-AMP <-> AMP + Fumarate  (cytosol)
   Genes: HMPREF1141_RS12790

2. adenylosuccinate lyase (ADSL2r), EC 4.3.2.2
   (S)-2-[5-Amino-1-(5-phospho-D-ribosyl)imidazole-4-carboxamido]succinate <-> 5-Amino-1-(5-Phospho-D-ribosyl)imidazole-4-carboxamide + Fumarate  (cytosol)
   Genes: HMPREF1141_RS12790

3. Phosphoribosylaminoimidazolecarboxamide Formyltransferase (AICART), EC 2.1.2.3
   10-Formyltetrahydrofolate + 5-Amino-1-(5-Phospho-D-ribosyl)imidazole-4-carboxamide <-> 5-Formamido-1-(5-phospho-D-ribosyl)imidazole-4-carboxamide + 5,6,7,8-Tetrahydrofolate  (cytosol)
   Genes: HMPREF1141_RS13580 and HMPREF1141_RS13580

4. IMP Cyclohydrolase (IMPC), EC 2.1.2.3, 3.5.4.10
   H2O + IMP <-> 5-Formamido-1-(5-phospho-D-ribosyl)imidazole-4-carboxamide  (cytosol)
   Genes: HMPREF1141_RS13580 and HMPREF1141_RS13580

5. Glutamine Phosphoribosyldiphosphate Amidotransferase (GLUPRT), EC 2.4.2.14
   L-glutamine + H2O + 5-Phospho-alpha-D-ribose 1-diphosphate -> L-glutamate + Diphosphate + 5-Phospho-beta-D-ribosylamine  (cytosol)
   Genes: HMPREF1141_RS12785

6. phosphoribosylglycinamide synthetase (PRAGS), EC 6.3.4.13
   ATP + Glycine + 5-Phospho-beta-D-ribosylamine -> ADP + N1-(5-Phospho-D-ribosyl)glycinamide + H+ + phosphate  (cytosol)
   Genes: HMPREF1141_RS13585

7. phosphoribosylglycinamide formyltransferase, irreversible (GARFTi), EC 2.1.2.2
   10-Formyltetrahydrofolate + N1-(5-Phospho-D-ribosyl)glycinamide -> N2-Formyl-N1-(5-phospho-D-ribosyl)glycinamide + H+ + 5,6,7,8-Tetrahydrofolate  (cytosol)
   Genes: HMPREF1141_RS13570

8. Phosphoribosylformylglycinamidine Synthase (PRFGS), EC 6.3.5.3
   ATP + N2-Formyl-N1-(5-phospho-D-ribosyl)glycinamide + L-glutamine + H2O -> ADP + 2-(Formamido)-N1-(5-phospho-D-ribosyl)acetamidine + L-glutamate + H+ + phosphate  (cytosol)
   Genes: HMPREF1141_RS01590 and HMPREF1141_RS01590 and unknown gene

9. phosphoribosylaminoimidazole synthase (PRAIS), EC 6.3.3.1
   ATP + 2-(Formamido)-N1-(5-phospho-D-ribosyl)acetamidine -> ADP + 5-amino-1-(5-phospho-D-ribosyl)imidazole + 2 H+ + phosphate  (cytosol)
   Genes: HMPREF1141_RS13565

10. Phosphoribosylaminoimidazole carboxylase (AIRC4), EC 4.1.1.21
   5-amino-1-(5-phospho-D-ribosyl)imidazole + ATP + Bicarbonate -> 5-amino-1-(5-phospho-D-ribosyl)imidazole-4-carboxylate + ADP + H+ + phosphate  (cytosol)
   Genes: unknown gene and HMPREF1141_RS13560

11. phosphoribosylaminoimidazolesuccinocarboxamide synthase (PRASCSi), EC 6.3.2.6
   5-amino-1-(5-phospho-D-ribosyl)imidazole-4-carboxylate + L-aspartate + ATP -> (S)-2-[5-Amino-1-(5-phospho-D-ribosyl)imidazole-4-carboxamido]succinate + ADP + H+ + phosphate  (cytosol)
   Genes: HMPREF1141_RS12780

Genes: HMPREF1141_RS12790, HMPREF1141_RS13580, HMPREF1141_RS13560, HMPREF1141_RS13570, HMPREF1141_RS12785, HMPREF1141_RS13585, HMPREF1141_RS13565, HMPREF1141_RS12780, HMPREF1141_RS01590